One subsystem of AGORA 1.03 Ruminococcus torques L2-14, a genome-scale metabolic model of Ruminococcus torques L2-14: 15 reactions and 21 genes.

1. Carbamoyl-Phosphate Synthase (Glutamine-Hydrolysing), EC 6.3.5.5
   2 ATP + L-glutamine + H2O + Bicarbonate -> 2 ADP + Carbamoyl phosphate + L-glutamate(1-) + 2 H+ + phosphate  (cytosol)
   Genes: 657313.3.peg.2502 and 657313.3.peg.2503

2. aspartate carbamoyltransferase, EC 2.1.3.2
   L-aspartate(1-) + Carbamoyl phosphate -> N-Carbamoyl-L-aspartate + H+ + phosphate  (cytosol)
   Genes: 657313.3.peg.2623

3. Dihydroorotase, EC 3.5.2.3
   (S)-dihydroorotate + H2O <-> N-Carbamoyl-L-aspartate + H+  (cytosol)
   Genes: 657313.3.peg.2115

4. CTP Synthase (Glutamine), EC 6.3.4.2
   ATP + L-glutamine + H2O + UTP -> ADP + CTP + L-glutamate(1-) + 2 H+ + phosphate  (cytosol)
   Genes: 657313.3.peg.2372

5. dihydoorotic acid dehydrogenase (quinone8)
   (S)-dihydroorotate + Ubiquinone-8 -> Orotate + Ubiquinol-8  (cytosol)
   Genes: 657313.3.peg.272 and 657313.3.peg.273

6. Orotidine-5-phosphate pyrophosphate phosphoribosyltransferase
   Orotate + 5-Phospho-alpha-D-ribose 1-diphosphate -> Orotidine 5-phosphate + Diphosphate  (cytosol)
   Genes: 657313.3.peg.271

7. Orotidine-5-Phosphate Decarboxylase, EC 4.1.1.23
   H+ + Orotidine 5-phosphate -> CO2 + UMP  (cytosol)
   Genes: 657313.3.peg.274

8. dihydroorotic acid (menaquinone-8)
   (S)-dihydroorotate + Menaquinone 8 -> Menaquinol 8 + Orotate  (cytosol)
   Genes: 657313.3.peg.272 and 657313.3.peg.273

9. Fumarate dependent DHORD, EC 1.3.98.1
   (S)-dihydroorotate + Fumarate -> Orotate + Succinate  (cytosol)

10. (S)-Dihydroorotateoxygen oxidoreductase, EC 1.3.99.11
   (S)-dihydroorotate + O2 -> Hydrogen peroxide + Orotate  (cytosol)
   Genes: 657313.3.peg.272 and 657313.3.peg.273

11. Uridine Kinase (ATP:Uridine), EC 2.7.1.213, 2.7.1.48
   ATP + Uridine -> ADP + H+ + UMP  (cytosol)
   Genes: 657313.3.peg.1718 or 657313.3.peg.2060

12. uridine kinase (GTP:Uridine), EC 2.7.1.48
   GTP + Uridine -> GDP + H+ + UMP  (cytosol)
   Genes: 657313.3.peg.1718 or 657313.3.peg.2060

13. Urik3, EC 2.7.1.48
   ITP(3-) + Uridine -> H+ + IDP(3-) + UMP  (cytosol)
   Genes: 657313.3.peg.1718 or 657313.3.peg.2060

14. uridine kinase (dTTP:Uridine)
   dTTP + Uridine -> dTDP + H+ + UMP  (cytosol)

15. yUMP synthetase
   alpha-D-Ribose 5-phosphate + uracil <-> H2O + Pseudouridine 5-phosphate  (cytosol)
   Genes: (657313.3.peg.1277 and 657313.3.peg.1879 and 657313.3.peg.1883) or (657313.3.peg.1277 and 657313.3.peg.1879 and 657313.3.peg.1883 and 657313.3.peg.2030 and 657313.3.peg.2135 and 657313.3.peg.2186) or (657313.3.peg.1780 and 657313.3.peg.2338) or (657313.3.peg.1780 and 657313.3.peg.2829) or (657313.3.peg.1780 and 657313.3.peg.778) or (657313.3.peg.1879 and 657313.3.peg.1883 and 657313.3.peg.2135) or (657313.3.peg.1883 and 657313.3.peg.2030 and 657313.3.peg.2186)

Subsystem: Pyrimidine synthesis